One subsystem of AGORA2 Streptococcus agalactiae BSU133, a genome-scale metabolic model of Streptococcus agalactiae BSU133, version 2.01: 4 reactions and 4 genes.

- GTP + H2O → 7,8-dihydroneopterin 3-triphosphate(4-) + Formate + H+ in the cytosol. GTP Cyclohydrolase I (EC 3.5.4.16), encoded by 1105233.3.712_1.peg.
- 4a-hydroxytetrahydrobiopterin → 6,7-dihydrobiopterin + H2O in the cytosol. Tetrahydrobiopterin-4A-Carbinolamine Dehydratase, encoded by WP_000403395.1.
- 6,7-dihydrobiopterin + H+ + NADH → NAD+ + 5,6,7,8-tetrahydrobiopterin in the cytosol. 6, 7-Dihydropteridine Reductase (EC 1.5.1.34), encoded by SAG0103_RS118480 or SAG0103_RS110755.
- 6,7-dihydrobiopterin + H+ + NADPH → NADP+ + 5,6,7,8-tetrahydrobiopterin in the cytosol. NADPH:6, 7-Dihydropteridine Oxidoreductase Ec:1.5.1.34, encoded by SAG0103_RS110755 or SAG0103_RS118480.

Genes: SAG0103_RS118480, SAG0103_RS110755, 1105233.3.712_1.peg, WP_000403395.1

Subsystem: Tetrahydrobiopterin metabolism